THZPSN3 (BioSystemsUM/BioISO): Exchange and demand reactions
Organism: Escherichia coli str. K-12 substr. MG1655
330 reactions.

Boundary reactions, cytoplasm, leaves the system: p-Cresol; 5'-deoxyribose; Aminoacetaldehyde; S-Adenosyl-4-methylthio-2-oxobutanoate; (2R,4S)-2-methyl-2,3,3,4-tetrahydroxytetrahydrofuran; Oxamate.
Boundary reactions, extracellular, leaves the system: (R)-Propane-1,2-diol; (S)-Propane-1,2-diol; 1,4-alpha-D-glucan; 1,5-Diaminopentane; 2',3'-Cyclic AMP; 2',3'-Cyclic CMP; 2',3'-Cyclic GMP; 2',3'-Cyclic UMP; 2,3-diaminopropionate; meso-2,6-Diaminoheptanedioate; 2-Dehydro-3-deoxy-D-gluconate; 3,4-Dihydroxyphenylacetaldehyde; 3'-AMP; 3'-cmp; 3'-GMP; 3-hydroxycinnamic acid; 3-Hydroxypropanoate; 3-(3-hydroxy-phenyl)propionate; 3'-UMP; 4-Aminobutanoate; 4-Hydroxyphenylacetaldehyde; 5-Dehydro-D-gluconate; 5-Methylthio-D-ribose; L-alanine-D-glutamate; L-alanine-D-glutamate-meso-2,6-diaminoheptanedioate; L-alanine-D-glutamate-meso-2,6-diaminoheptanedioate-D-alanine; L-alanine-L-glutamate; Acetate; Acetoacetate; Acetaldehyde; N-Acetyl-D-galactosamine; N-Acetyl-D-galactosamine 1-phosphate; N-Acetyl-D-glucosamine; N-Acetyl-D-glucosamine 1-phosphate; N-Acetyl-D-mannosamine; N-Acetylmuramate; N-Acetylneuraminate; 4-Amino-4-deoxy-L-arabinose modified core oligosaccharide lipid A; O-Acetyl-L-serine; Adenine; Adenosine; Adenosylcobalamin; silver; Agmatine; 2-Oxoglutarate; beta-Alanine; D-Alanine; L-Alanine; D-Alanyl-D-alanine; D-Allose; Allantoin; AMP; N-Acetyl-D-glucosamine(anhydrous)N-Acetylmuramic acid; L-Arabinose; Arbutin; aerobactin minus Fe3; Aerobactin; L-Arginine; L-Ascorbate; L-Asparagine; arsenite; L-Aspartate; Biotin; Butyrate (n-C4:0); butanesulfonate; Cobinamide; Cadmium; Cys-Gly; Choline; N,N'-diacetylchitobiose; Citrate; Chloramphenicol; CMP; core oligosaccharide lipid A; core oligosaccharide lipid A diphosphate; coprogen; coprogen unloaded (no Fe(III)); L-Carnitine; D-Carnitine; Cytosine; Cu+; Hydrogen cyanide; Cyanate; D-Cysteine; L-Cysteine; Cytidine; Deoxyadenosine; dAMP; Decanoate (n-C10:0); dCMP; Deoxycytidine; Dodecanoate (n-C12:0); dGMP; Deoxyguanosine; Dihydroxyacetone; dIMP; Deoxyinosine; Dimethyl sulfide; Dimethyl sulfoxide; Dopamine; doxorubicin; dTMP; dUMP; Deoxyuridine; (enterobacterial common antigen)x4 core oligosaccharide lipid A; phosphoethanolamine KDO(2)-lipid (A); Enterochelin; Ethanolamine; ethanesulfonate; Ethanol; D-Fructose 6-phosphate; Formaldehyde; Fe(III)dicitrate; ferric 2,3-dihydroxybenzoylserine; Fe(III)hydroxamate; Fe(III)hydoxamate, unloaded; Ferrichrome; Ferrichrome minus Fe(III); Fe-enterobactin; ferroxamine; ferroxamine minus Fe(3); Formate; D-Fructose; fructoselysine; D-Fructuronate; L-Fucose; Fumarate; fusidic acid; D-Glucose 1-phosphate; sn-Glycero-3-phosphocholine; sn-Glycero-3-phosphoethanolamine; Glycerophosphoglycerol; sn-Glycero-3-phospho-1-inositol; Glycerophosphoserine; D-Glucose 6-phosphate; D-Galactose; beta D-Galactose; alpha-D-Galactose 1-phosphate; D-Galactarate; D-Galactonate; L-Galactonate; Galactitol; D-Galacturonate; D-Glucosamine; D-Glucosamine 6-phosphate; gamma-butyrobetaine; GDP; D-Gluconate; D-Glucarate; D-Glucuronate.
Boundary reactions, extracellular, leaves the system: D-Glucuronate 1-phosphate; L-Glutamine; L-Glutamate; Glycine; D-Glyceraldehyde; Glycine betaine; Glycerol; (R)-Glycerate; Glycerol 2-phosphate; Glycerol 3-phosphate; Glycolate; GMP; Guanosine; Oxidized glutathione; Reduced glutathione; GTP; Guanine; H2; Hydrogen peroxide; Hydrogen sulfide; hepta-acylated core oligosaccharide lipid A (E. coli); hepta-acylated KDO(2)-lipid (A); Hexadecanoate (n-C16:0); Hexadecenoate (n-C16:1); Hg2+; L-Histidine; L-Homoserine; Hexanoate (n-C6:0); Hypoxanthine; L-Idonate; L-Isoleucine; IMP; Indole; myo-Inositol; Inosine; Isethionic acid; KDO(2)-lipid IV(A); D-Lactate; L-Lactate; Lactose; L-Leucine; KDO(2)-lipid (A); cold adapted KDO(2)-lipid (A); Lipoate; L-Lysine; L-Lyxose; D-Malate; L-Malate; Maltose; Maltohexaose; Maltopentaose; Maltotriose; Maltotetraose; D-Mannose; D-Mannose 6-phosphate; 2(alpha-D-Mannosyl)-D-glycerate; Melibiose; Methanol; D-Methionine; L-Methionine; L-methionine-R-sulfoxide; L-Methionine Sulfoxide; minocycline; myo-Inositol hexakisphosphate; S-Methyl-L-methionine; D-Mannitol; methanesulfonate; Nitrous oxide; Nicotinate; NMN; Nitric oxide; Nitrite; Nitrate; novobiocin; (O16 antigen)x4 core oligosaccharide lipid A; Superoxide anion; octadecanoate (n-C18:0); octadecenoate (n-C18:1); octanoate (n-C8:0); Ornithine; Orotate; Phenylacetaldehyde; Phenethylamine; L-Phenylalanine; Protoheme; (R)-Pantothenate; Propionate (n-C3:0); Propanal; Phenylpropanoate; Phosphonate; L-Proline; L-Prolinylglycine; psicoselysine; O-Phospho-L-serine; Putrescine; Pyridoxamine; Pyridoxal; Pyridoxine; Pyruvate; Quinate; alpha-D-Ribose 5-phosphate; rifampin; D-Ribose; L-Rhamnose; D-Sorbitol; D-Serine; L-Serine; Shikimate; sulfur dioxide; Sulfite; Spermidine; Succinate; Sucrose; sulfoacetate; D-tartrate; L-tartrate; Taurine; Thiocyanate; Thiamin; L-Threonine; L-Threonine O-3-phosphate; Thymine; Thymidine; trimethylamine; Trimethylamine N-oxide; Trehalose; L-Tryptophan; Thiosulfate; tetradecanoate (n-C14:0); tetradecenoate (n-C14:1); tetracycline; Tyramine; L-Tyrosine; Phosphotyrosine; UDP-N-acetyl-D-glucosamine; UDP-N-acetyl-D-galactosamine; UDPglucose; UDPgalactose; UDP-D-glucuronate; UMP; Uracil; Urea; Uridine; L-Valine; Xanthine; Xanthosine 5'-phosphate; Xanthosine; D-Xylose; L-Xylulose.
Boundary reactions, extracellular, both ways: Calcium; Cob(I)alamin; Chloride; CO2; Co2+; Cu2+; Fe2+; Fe3+; D-Glucose; H+; H2O; potassium; magnesium; Mn2+; Molybdate; Sodium; Ammonium; nickel; O2; Phosphate; Selenate; selenite; Sulfate; tungstate; Zinc.